One subsystem of Pelagibacter_ubique_HTCC1062_SEED_model (yw595/SEED), a genome-scale metabolic model of Candidatus Pelagibacter ubique HTCC1062: 13 reactions and 10 genes.

reaction | equation | compartment | EC | gene rule | PMID
3-Isopropylmalate:NAD+ oxidoreductase | NAD + 3-Isopropylmalate <=> NADH + H+ + 2-isopropyl-3-oxosuccinate | cytosol | 1.1.1.85 | peg.1273 | -
(R)-2,3-Dihydroxy-3-methylpentanoate:NADP+ oxidoreductase | NADP + 2,3-Dihydroxy-3-methylvalerate <=> NADPH + H+ + (R)-3-Hydroxy-3-methyl-2-oxopentanoate | cytosol | 1.1.1.86 | peg.368 | -
(S)-2-Aceto-2-hydroxybutanoate:NADP+ oxidoreductase (isomerizing) | 2-Aceto-2-hydroxybutanoate <=> (R)-3-Hydroxy-3-methyl-2-oxopentanoate | cytosol | 1.1.1.86 | peg.368 | -
2-Acetolactate methylmutase | ALCTT <=> 2-Oxo-3-hydroxyisovalerate | cytosol | 5.4.99.3 | peg.368 | -
(R)-2,3-Dihydroxy-3-methylbutanoate:NADP+ oxidoreductase | NADP + 2,3-Dihydroxy-isovalerate <=> NADPH + H+ + 2-Oxo-3-hydroxyisovalerate | cytosol | 1.1.1.86 | peg.368 | -
3-Isopropylmalate hydro-lyase | 3-Isopropylmalate <=> H2O + 2-Isopropylmaleate | cytosol | 4.2.1.33 | peg.1274 and peg.1275 | -
2-Isopropylmalate hydro-lyase | 2-Isopropylmalate <=> H2O + 2-Isopropylmaleate | cytosol | 4.2.1.33 | peg.1274 and peg.1275 | -
2,3-Dihydroxy-3-methylbutanoate hydro-lyase | 2,3-Dihydroxy-isovalerate => H2O + 3-Methyl-2-oxobutanoate | cytosol | 4.2.1.9 | (peg.1093) or (peg.667) | -
3-Carboxy-3-hydroxy-4-methylpentanoate 3-methyl-2-oxobutanoate-lyase | H2O + Acetyl-CoA + 3-Methyl-2-oxobutanoate => CoA + H+ + 2-Isopropylmalate | cytosol | 4.1.3.12 | peg.676 | -
(R)-2,3-Dihydroxy-3-methylpentanoate hydro-lyase | 2,3-Dihydroxy-3-methylvalerate => H2O + 3MOP | cytosol | 4.2.1.9 | (peg.1093) or (peg.667) | -
pyruvate:thiamin diphosphate acetaldehydetransferase | Pyruvate + TPP + H+ => CO2 + 2-Hydroxyethyl-ThPP | cytosol | 1.2.4.1 | (peg.369 and peg.370) or (peg.622) | -
2-Acetolactate pyruvate-lyase (carboxylating) | TPP + ALCTT <=> Pyruvate + 2-Hydroxyethyl-ThPP | cytosol | 2.2.1.6 | peg.369 and peg.370 | -
(S)-2-Aceto-2-hydroxybutanoate pyruvate-lyase (carboxylating) | 2-Oxobutyrate + 2-Hydroxyethyl-ThPP <=> TPP + 2-Aceto-2-hydroxybutanoate | cytosol | 2.2.1.6 | peg.369 and peg.370 | -

Genes: peg.369, peg.370, peg.622, peg.1274, peg.1275, peg.1273, peg.676, peg.368, peg.1093, peg.667

Subsystem: Branched-Chain Amino Acid Biosynthesis